MEintmetabat2538Balanced (celawson87/reverseEcology): Beta-Glucoside Metabolism|Fructooligosaccharides(FOS) and Raffinose Utilization|Sugar utilization in Thermotogales|Sucrose Metabolism
Organism: an organism or community that the file does not name
3 reactions and 1 gene.

1. 1,4-beta-D-Glucan glucohydrolase (rxn00222), EC 3.2.1.74, 3.2.1.21
   H2O + CELB -> 2 D-Glucose  (cytoplasm)
   Genes: kb|g.236108.CDS.642

2. beta-glucosidase (methyl-alpha-D-glucoside) (rxn09978), EC 3.2.1.21
   H2O + alpha-Methyl-D-glucoside <-> D-Glucose + Methanol  (cytoplasm)
   Genes: kb|g.236108.CDS.642

3. beta-glucosidase (rxn09979), EC 3.2.1.21
   H2O + beta-Methylglucoside <-> D-Glucose + Methanol  (cytoplasm)
   Genes: kb|g.236108.CDS.642